Steroid hormone biosynthesis in Chromobacterium haemolyticum
Subsystem of 394935.39 (emmamglass/ProbioticsAndWomensHealth), a genome-scale metabolic model of Chromobacterium haemolyticum. It holds 13 reactions and 3 genes.
The model file names no subsystems; reactions are grouped by the subsystem or pathway that their identifiers have in BiGG, VMH, KEGG or MetaCyc, so a group may be only a fragment of its pathway.
Identifiers like mye:AB431_22900 are KEGG genes, often of other species, which seem to stand in for this genome's matching genes.

1. Cortol:NAD+ oxidoreductase (rxn03304_c), EC 1.1.1.53
   Cortol + NAD <=> Urocortisol + NADH + H+  (cytosol)
   Genes: mye:AB431_22900

2. Cortolone:NAD+ oxidoreductase (rxn03301_c), EC 1.1.1.53
   Cortolone + NAD <=> Urocortisone + NADH + H+  (cytosol)
   Genes: mye:AB431_22900

3. 3Alpha,20Alpha,21-Trihydroxy-5Beta-Pregnane-11-One:Nad+ Oxidoreductase (rxn03313_c), EC 1.1.1.53
   3alpha,20alpha,21-Trihydroxy-5beta-pregnane-11-one + NAD <=> 5beta-Pregnane-3alpha,21-diol-11,20-dione + NADH + H+  (cytosol)
   Genes: mye:AB431_22900

4. Pregnanediol:NAD+ oxidoreductase (rxn03316_c), EC 1.1.1.53
   Diol + NAD <=> 3alpha-Hydroxy-5beta-pregnane-20-one + NADH + H+  (cytosol)
   Genes: mye:AB431_22900

5. Estrone 3-sulfate sulfohydrolase (rxn02798_c), EC 3.1.6.1, 3.1.6.2
   Estrone 3-sulfate + H2O => Estrone + Sulfate + H+  (cytosol)
   Genes: vir:X953_15095

6. 11-Deoxycortisol delta5-delat4-isomerase (rxn03317_c), EC 1.1.1.145, 5.3.3.1
   Cortodoxone + NADH + H+ <=> 17alpha,21-Dihydroxypregnenolone + NAD  (cytosol)
   Genes: thu:AC731_018315

7. 3Beta-Hydroxyandrost-5-En-17-One:Nad+ 3-Oxidoreductase/Delta5-Delta-4 Isomerase (rxn01337_c), EC 1.1.1.145, 5.3.3.1
   DHA + NAD <=> Androstenedione + NADH + H+  (cytosol)
   Genes: thu:AC731_018315

8. Testosterone delta5-delat4-isomerase (rxn01809_c), EC 1.1.1.145, 5.3.3.1
   Testosterone + NADH + H+ <=> Androstenediol + NAD  (cytosol)
   Genes: thu:AC731_018315

9. 16alpha-Hydroxyandrost-4-ene-3,17-dione delta5-delat4-isomerase (rxn03198_c), EC 1.1.1.145, 5.3.3.1
   4-Androsten-16alpha-ol-3,17-dione + NADH + H+ <=> 16alpha-Hydroxydehydroepiandrosterone + NAD  (cytosol)
   Genes: thu:AC731_018315

10. Pregnenolone:NAD+ 3-oxidoreductase (rxn01586_c), EC 1.1.1.145, 5.3.3.1
   Pregnenolone + NAD <=> Progesterone + NADH + H+  (cytosol)
   Genes: thu:AC731_018315

11. Cortisol delta5-delat4-isomerase (rxn02038_c), EC 1.1.1.145, 5.3.3.1
   Cortisol + NADH + H+ <=> 11beta,17alpha,21-Trihydroxypregnenolone + NAD  (cytosol)
   Genes: thu:AC731_018315

12. 21-Hydroxypregnenolone:NAD+ 3-oxidoreductase (rxn02905_c), EC 1.1.1.145, 5.3.3.1
   21-Hydroxypregnenolone + NAD <=> DOC + NADH + H+  (cytosol)
   Genes: thu:AC731_018315

13. 17alpha-Hydroxypregnenolone:NAD+ 3-oxidoreductase (rxn02385_c), EC 1.1.1.145, 5.3.3.1
   17alpha-Hydroxypregnenolone + NAD <=> 17alpha-Hydroxyprogesterone + NADH + H+  (cytosol)
   Genes: thu:AC731_018315

Genes: mye:AB431_22900, vir:X953_15095, thu:AC731_018315